# Glycerolipid metabolism - Sinorhizobium meliloti RMO17
KEGG pathway smer00561
Organism: Sinorhizobium meliloti RMO17 (Prokaryotes > Bacteria > Alphaproteobacteria > Sinorhizobium)
The steps and any description are KEGG's general ones. This genome's genes are matched to them by orthology.
Class: Metabolism > Lipid metabolism

[Reactions]
1-Acyl-sn-glycerol 3-phosphate => Phosphatidate. Phosphatidate + CoA <=> 1-Acyl-sn-glycerol 3-phosphate + Acyl-CoA (R02241, EC 2.3.1.51). Catalysed by 1-acyl-sn-glycerol-3-phosphate acyltransferase: DU99_14745.
UDP-glucose => UDP-6-sulfoquinovose. UDP-glucose + Sulfite <=> UDP-6-sulfoquinovose + H2O (R05775, EC 3.13.1.1). Catalysed by UDP-sulfoquinovose synthase: DU99_15200.
Glycerol => sn-Glycerol 3-phosphate. ATP + Glycerol <=> ADP + sn-Glycerol 3-phosphate (R00847, EC 2.7.1.30). Catalysed by glycerol kinase: DU99_27765.
Acyl phosphate + sn-Glycerol 3-phosphate => 1-Acyl-sn-glycerol 3-phosphate. Acyl phosphate + sn-Glycerol 3-phosphate <=> 1-Acyl-sn-glycerol 3-phosphate + Orthophosphate (R12241, EC 2.3.1.275). Catalysed by acyl phosphate:glycerol-3-phosphate acyltransferase: DU99_06790.
1,2-Diacyl-sn-glycerol => Phosphatidate. ATP + 1,2-Diacyl-sn-glycerol <=> ADP + Phosphatidate (R02240, EC 2.7.1.107). Catalysed by diacylglycerol kinase (ATP): DU99_10250.
Digalactosyl-diacylglycerol => 1,2-Diacyl-3-beta-D-galactosyl-sn-glycerol. Digalactosyl-diacylglycerol + H2O <=> 1,2-Diacyl-3-beta-D-galactosyl-sn-glycerol + D-Galactose (R04470, EC 3.2.1.22). Catalysed by alpha-galactosidase: DU99_25735, DU99_25760.
Glycerol <=> Glycerone. Glycerol + NAD+ <=> Glycerone + NADH + H+ (R01034, EC 1.1.1.6). Catalysed by glycerol dehydrogenase: DU99_14160.
Glycerone => Glycerone phosphate. Phosphoenolpyruvate + Glycerone <=> Pyruvate + Glycerone phosphate (R01012, EC 2.7.1.121). Catalysed by phosphoenolpyruvate---glycerone phosphotransferase subunit DhaK: DU99_31825, DU99_31840; phosphoenolpyruvate---glycerone phosphotransferase subunit DhaL: DU99_31830, DU99_31845.
D-Glyceraldehyde <=> D-Glycerate. D-Glyceraldehyde + NAD+ + H2O <=> D-Glycerate + NADH + H+ (R01752, EC 1.2.1.3). Catalysed by aldehyde dehydrogenase (NAD+): DU99_13925, DU99_18035, DU99_20920, DU99_29375.
D-Glycerate => 2-Phospho-D-glycerate. D-Glycerate + ATP <=> 2-Phospho-D-glycerate + ADP (R08572, EC 2.7.1.165). Catalysed by glycerate 2-kinase: DU99_17745, DU99_22175, DU99_26625.
Glycerol <=> D-Glyceraldehyde. Glycerol + NADP+ <=> D-Glyceraldehyde + NADPH + H+ (R01041, EC 1.1.1.2). Catalysed by alcohol dehydrogenase (NADP+): DU99_14920.
Acyl-[acyl-carrier protein] => Acyl phosphate. Acyl-[acyl-carrier protein] + Orthophosphate <=> Acyl phosphate + Acyl-carrier protein (R12240, EC 2.3.1.274). Catalysed by phosphate acyltransferase: DU99_06325.
